Cardiolipin Biosynthesis CL(14:1(11Z)/15:1(9Z)/15:1(11Z)/28:1(9Z)) (PW009900)

Organism: Saccharomyces cerevisiae S288C
Source: YMDB

Proteins
Probable 1-acyl-sn-glycerol-3-phosphate acyltransferase (SLC1, YDL052C, P33333); Glycerol-3-phosphate O-acyltransferase 1 (GPT1, YBL011W, P32784); Glycerol-3-phosphate O-acyltransferase 2 (GPT2, YKR067W, P36148); Lysophospholipid acyltransferase (ALE1, YOR175C, Q08548); CDP-diacylglycerol--glycerol-3-phosphate 3-phosphatidyltransferase (PGS1, YCL004W, P25578); Phosphatidate cytidylyltransferase (CDS1, YBR029C, P38221); Cardiolipin synthase (CRD1, YDL142C, Q07560); Lipase 5 (TGL5, YOR081C, Q12043); Lipase 4 (TGL4, YKR089C, P36165); Phosphatidylglycerophosphatase GEP4, mitochondrial (GEP4, YHR100C, P38812); Taz1p (N1NWI7); Cld1p (N1P9W4); Mitochondrial distribution and morphology protein 35 (MDM35, YKL053C-A, O60200); Mitochondrial distribution and morphology protein 10 (MDM10, YAL010C, P18409); Maintenance of mitochondrial morphology protein 1 (MMM1, YLL006W, P41800); Mitochondrial distribution and morphology protein 34 (MDM34, YGL219C, P53083); Phosphatidate cytidylyltransferase, mitochondrial (TAM41, YGR046W, P53230); Protein UPS1, mitochondrial (UPS1, YLR193C, Q05776); Lysophosphatidic acid:oleoyl-CoA acyltransferase 1 (LOA1, YPR139C, Q06508); Mitochondrial distribution and morphology protein 12 (MDM12, YOL009C, Q92328)

Metabolites
Coenzyme A; Glycerol 3-phosphate; Pyrophosphate; LPA(16:0/0:0); Cytidine triphosphate; Palmityl-CoA; Dihydroxyacetone phosphate; Cytidine monophosphate; NADPH; NADP; hexadec-2-enoyl-CoA; palmitoyl-CoA; hydron; water; phosphate; PA(16:0/16:1(9Z)); CL(14:1(11Z)/15:1(9Z)/15:1(11Z)/28:1(9Z)); 1-MLCL(0:0/16:0/16:0/16:0); 2-MLCL(16:0/16:0/16:0/0:0); CDP-DG(14:1(11Z)/15:1(9Z)); CDP-DG(15:1(11Z)/28:1(9Z)); PA(14:1(11Z)/15:1(9Z)); PGP(16:0/16:0); PG(16:0/16:0); Glycerone phosphate

Reactions of these enzymes among the pathway's metabolites
1. PA(14:1(11Z)/15:1(9Z)) + Hydrogen Ion + Cytidine triphosphate => Pyrophosphate + CDP-DG(14:1(11Z)/15:1(9Z)); enzyme: Phosphatidate cytidylyltransferase (CDS1), Phosphatidate cytidylyltransferase, mitochondrial (TAM41)
2. CDP-DG(14:1(11Z)/15:1(9Z)) + Glycerol 3-phosphate => PGP(16:0/16:0) + Hydrogen Ion + Cytidine monophosphate; enzyme: CDP-diacylglycerol--glycerol-3-phosphate 3-phosphatidyltransferase (PGS1)
3. PGP(16:0/16:0) + water => phosphate + PG(16:0/16:0); enzyme: Phosphatidylglycerophosphatase GEP4, mitochondrial (GEP4)
4. PG(16:0/16:0) + CDP-DG(15:1(11Z)/28:1(9Z)) => Cytidine monophosphate + Hydrogen Ion + CL(14:1(11Z)/15:1(9Z)/15:1(11Z)/28:1(9Z)); enzyme: Cardiolipin synthase (CRD1)
5. CL(14:1(11Z)/15:1(9Z)/15:1(11Z)/28:1(9Z)) => 1-MLCL(0:0/16:0/16:0/16:0); enzyme: Cld1p (N1P9W4)
6. 2-MLCL(16:0/16:0/16:0/0:0) => CL(14:1(11Z)/15:1(9Z)/15:1(11Z)/28:1(9Z)); enzyme: Taz1p (N1NWI7)